Threonine and Lysine Metabolism in an organism or community that the file does not name
Subsystem of GCF_003149285.1 (pascalaldo/bigg_models_data), a genome-scale metabolic model of an organism or community that the file does not name. It holds 13 reactions and 20 genes.
The model file names no subsystems; reactions are grouped by the subsystem or pathway that their identifiers have in BiGG, VMH, KEGG or MetaCyc, so a group may be only a fragment of its pathway.

- L-Aspartate + ATP <-> 4-Phospho-L-aspartate + ADP in the cytosol. Aspartate kinase (EC 2.7.2.4), encoded by CLOINNGCF_003149285_00070 or CLOINNGCF_003149285_07590 or CLOINNGCF_003149285_08580 or CLOINNGCF_003149285_09660.
- L-Aspartate 4-semialdehyde + NADP+ + Phosphate <-> 4-Phospho-L-aspartate + H+ + NADPH in the cytosol. Aspartate-semialdehyde dehydrogenase (EC 1.2.1.11), encoded by CLOINNGCF_003149285_00075.
- L-Homoserine + NADP+ <-> L-Aspartate 4-semialdehyde + H+ + NADPH in the cytosol. Homoserine dehydrogenase (NADPH) (EC 1.1.1.3), encoded by CLOINNGCF_003149285_00065.
- L-Aspartate 4-semialdehyde + Pyruvate -> 2,3-Dihydrodipicolinate + 2 H2O + H+ in the cytosol. Dihydrodipicolinate synthase, encoded by CLOINNGCF_003149285_00890 or CLOINNGCF_003149285_04900 or CLOINNGCF_003149285_09650.
- 2,3-Dihydrodipicolinate + H+ + NADPH -> NADP+ + 2,3,4,5-Tetrahydrodipicolinate in the cytosol. Dihydrodipicolinate reductase (NADPH) (EC 1.3.1.26), encoded by CLOINNGCF_003149285_09645.
- H2O + Succinyl-CoA + 2,3,4,5-Tetrahydrodipicolinate -> CoA + N-Succinyl-2-L-amino-6-oxoheptanedioate in the cytosol. Tetrahydrodipicolinate succinylase (EC 2.3.1.117), encoded by CLOINNGCF_003149285_09640.
- 2-Oxoglutarate + N-Succinyl-LL-2,6-diaminoheptanedioate <-> L-Glutamate + N-Succinyl-2-L-amino-6-oxoheptanedioate in the cytosol. Succinyldiaminopimelate transaminase (EC 2.6.1.17), encoded by CLOINNGCF_003149285_07910 or CLOINNGCF_003149285_19350.
- ATP + L-Homoserine -> ADP + H+ + O-Phospho-L-homoserine in the cytosol. Homoserine kinase (EC 2.7.1.39), encoded by CLOINNGCF_003149285_00055.
- H2O + O-Phospho-L-homoserine -> Phosphate + L-Threonine in the cytosol. Threonine synthase (EC 4.2.3.1), encoded by CLOINNGCF_003149285_00060.
- L-Threonine -> Acetaldehyde + Glycine in the cytosol. Threonine aldolase (EC 4.1.2.48, 4.1.2.5), encoded by CLOINNGCF_003149285_19430.
- H2O + N-Succinyl-LL-2,6-diaminoheptanedioate -> LL-2,6-Diaminoheptanedioate + Succinate in the cytosol. Succinyl-diaminopimelate desuccinylase (EC 3.5.1.18), encoded by CLOINNGCF_003149285_04955 or CLOINNGCF_003149285_09680.
- LL-2,6-Diaminoheptanedioate <-> Meso-2,6-Diaminoheptanedioate in the cytosol. Diaminopimelate epimerase (EC 5.1.1.7), encoded by CLOINNGCF_003149285_09655.
- Meso-2,6-Diaminoheptanedioate + H+ -> CO2 + L-Lysine in the cytosol. Diaminopimelate decarboxylase (EC 4.1.1.20), encoded by CLOINNGCF_003149285_09665.